Valine, leucine, and isoleucine metabolism in Lactobacillus buchneri ATCC 11577
Subsystem of AGORA 1.03 Lactobacillus buchneri ATCC 11577, a genome-scale metabolic model of Lactobacillus buchneri ATCC 11577. It holds 22 reactions and 13 genes.

1. dihydroxy-acid dehydratase (2,3-dihydroxy-3-methylbutanoate), EC 4.2.1.9
   (R)-2,3-Dihydroxy-3-methylbutanoate -> 3-methyl-2-oxobutanoate + H2O  (cytosol)
   Genes: 525318.3.peg.1474

2. 3-methyl-2-oxobutanoate synthase
   3-Carboxy-3-hydroxy-4-methylpentanoate + CoA + H+ <-> 3-methyl-2-oxobutanoate + Acetyl-CoA + H2O  (cytosol)
   Genes: 525318.3.peg.548

3. Valine Transaminase, EC 2.6.1.42, 2.6.1.6
   2-Oxoglutarate + L-valine <-> 3-methyl-2-oxobutanoate + L-glutamate(1-)  (cytosol)
   Genes: 525318.3.peg.2573 or 525318.3.peg.2574

4. Isoleucine Transaminase, EC 2.6.1.42
   2-Oxoglutarate + L-isoleucine <-> 3-methyl-2-oxopentanoate + L-glutamate(1-)  (cytosol)
   Genes: 525318.3.peg.2573 or 525318.3.peg.2574

5. Leucine Transaminase, EC 2.6.1.42, 2.6.1.6, 2.6.1.67
   2-Oxoglutarate + L-leucine <-> 4-methyl-2-oxopentanoate + L-glutamate(1-)  (cytosol)
   Genes: 525318.3.peg.2573 or 525318.3.peg.2574

6. 3 hydroxyisobutyrate dehydrogenase
   3-hydroxy-2-methylpropanoate + NAD+ -> 2-methyl-3-oxopropanoate + H+ + NADH  (cytosol)
   Genes: 525318.3.peg.843

7. 3-isopropylmalate dehydrogenase (EC 1.1.1.85)
   3-Carboxy-2-hydroxy-4-methylpentanoate + NAD+ <-> 3-Carboxy-4-methyl-2-oxopentanoate + H+ + NADH  (cytosol)
   Genes: 525318.3.peg.549

8. 2-Oxo-4-methyl-3-carboxypentanoate decarboxylation, EC 1.1.1.85
   3-Carboxy-4-methyl-2-oxopentanoate + H+ -> 4-methyl-2-oxopentanoate + CO2  (cytosol)

9. 3-isopropylmalate dehydratase, EC 4.2.1.33
   3-Carboxy-2-hydroxy-4-methylpentanoate <-> 2-Isopropylmaleate + H2O  (cytosol)
   Genes: 525318.3.peg.550 and 525318.3.peg.551

10. 2-isopropylmalate hydratase, EC 4.2.1.33
   2-Isopropylmaleate + H2O <-> 3-Carboxy-3-hydroxy-4-methylpentanoate  (cytosol)
   Genes: 525318.3.peg.550 and 525318.3.peg.551

11. ketol-acid reductoisomerase (2,3-dihydroxy-3-methylbutanoate), EC 1.1.1.383, 1.1.1.86
   (R)-2,3-Dihydroxy-3-methylbutanoate + NADP+ <-> (S)-2-Acetolactate + H+ + NADPH  (cytosol)
   Genes: 525318.3.peg.1481

12. 2-Acetolactate pyruvate-lyase (carboxylating), EC 2.2.1.6
   (S)-2-Acetolactate + Thiamine diphosphate <-> Hydroxy ethyl Thiamin diphosphate + pyruvate  (cytosol)
   Genes: 525318.3.peg.1480

13. (S)-2-Aceto-2-hydroxybutanoate pyruvate-lyase (carboxylating)
   2-Oxobutanoate + Hydroxy ethyl Thiamin diphosphate <-> (S)-2-Aceto-2-hydroxybutanoate + Thiamine diphosphate  (cytosol)
   Genes: 525318.3.peg.1480

14. (S)-2-Aceto-2-hydroxybutanoate isomerase
   (S)-2-Aceto-2-hydroxybutanoate <-> (R)-3-Hydroxy-3-methyl-2-oxopentanoate  (cytosol)
   Genes: 525318.3.peg.1481

15. (R)-2,3-Dihydroxy-3-methylpentanoate:NADP+ oxidoreductase
   (R)-2,3-Dihydroxy-3-methylpentanoate + NADP+ <-> (R)-3-Hydroxy-3-methyl-2-oxopentanoate + H+ + NADPH  (cytosol)
   Genes: 525318.3.peg.1481

16. ketol-acid reductoisomerase (2-Acetolactate), EC 1.1.1.86
   (S)-2-Aceto-2-hydroxybutanoate + H+ + NADPH <-> (R)-2,3-Dihydroxy-3-methylpentanoate + NADP+  (cytosol)
   Genes: 525318.3.peg.1481

17. Dihydroxy-acid dehydratase (2,3-dihydroxy-3-methylpentanoate), EC 4.2.1.9
   (R)-2,3-Dihydroxy-3-methylpentanoate -> 3-methyl-2-oxopentanoate + H2O  (cytosol)
   Genes: 525318.3.peg.1474

18. pyruvatethiamin diphosphate acetaldehydetransferase
   H+ + pyruvate + Thiamine diphosphate -> CO2 + Hydroxy ethyl Thiamin diphosphate  (cytosol)
   Genes: 525318.3.peg.1480

19. Lipoamide synthase
   S-Acetyldihydrolipoamide + Thiamine diphosphate -> Hydroxy ethyl Thiamin diphosphate + lipoamide  (cytosol)
   Genes: 525318.3.peg.2545 and 525318.3.peg.2546

20. (S)-2-Acetolactate isomerase
   (S)-2-Acetolactate <-> 2-Oxo-3-hydroxyisovalerate  (cytosol)
   Genes: 525318.3.peg.1481

21. ketol-acid reductoisomerase (2,3-dihydroxy-3-methylbutanoate)
   (R)-2,3-Dihydroxy-3-methylbutanoate + NADP+ <-> 2-Oxo-3-hydroxyisovalerate + H+ + NADPH  (cytosol)
   Genes: 525318.3.peg.1481

22. 2-Methylacetyl-CoA thiolase, EC 2.3.1.16, 2.3.1.9
   2-methylacetoacetyl-CoA(4-) + CoA -> Acetyl-CoA + Propanoyl-CoA  (cytosol)
   Genes: 525318.3.peg.2